Unassigned in Campylobacter coli 90 3
Subsystem of AGORA2 Campylobacter coli 90 3, a genome-scale metabolic model of Campylobacter coli 90 3, version 2.01. It holds 5 reactions and 5 genes.

- ATP + H+ + Propionate → Propinol adenylate + Diphosphate in the cytosol. Propanoate:CoA ligase (AMP-forming) irreversible, encoded by CCO10_RS03655 or CCO10_RS07405 or WP_002784138.1.
- Propinol adenylate + CoA ⇌ AMP + H+ + Propanoyl-CoA in the cytosol. Propinol Adenylate:Coa Ligase (AMP-Forming) Ec:6.2.1.17 Ec:6.2.1.1, encoded by CCO10_RS03655 or WP_002784138.1 or CCO10_RS07405. MetaNetX MNXR5630.
- ATP + D-glycerate → 3-Phospho-D-glycerate + ADP + H+ in the cytosol. ATP:(R)-Glycerate 3-Phosphotransferase Ec:2.7.1.31, encoded by CCO10_RS01945. MetaNetX MNXR2756.
- Isocitrate + NADP+ ⇌ oxalatosuccinate(3-) + H+ + NADPH in the cytosol. Isocitrate:NADP+ Oxidoreductase (Decarboxylating) Ec:1.1.1.42, encoded by CCO10_RS09045. KEGG R01899; MetaNetX MNXR105340.
- oxalatosuccinate(3-) + H+ → 2-Oxoglutarate + CO2 in the cytosol. Oxalosuccinate:NADP+ Oxidoreductase (Decarboxylating) Ec:1.1.1.42, encoded by CCO10_RS09045. KEGG R00268; MetaNetX MNXR105305.